Cardiolipin Biosynthesis CL(15:0/15:1(9Z)/18:1(9Z)/22:1(11Z)) (SMP0010858, PW011716)

Organism: Saccharomyces cerevisiae
Category: Metabolic

Summary:
The biosynthesis of cardiolipin (CL) begins in the endoplasmic reticulum. Glycerone phosphate interacts with an NADPH resulting in the release of NADP and glycerol 3-phosphate. Glycerol 3-phosphate reacts with glycerol-3-phosphate O-acyltransferase resulting in the release of 1-acyl-sn-glycerol 3-phosphate (lysophosphatidic acid or LysoPA). The resulting compound reacts with an acyl-CoA via lysophosphatidate acyltransferase, resulting in the release of a phosphatidic acid (PA or 1,2-diacyl-sn-glycerol 3-phosphate). Phosphatidic acid is transported to the mitochondrial outer membrane. Once in, it gets transported into the mitochondrial inner membrane. The phosphatidic acid reacts with cytidine triphosphate through a phosphatidate cytidyltransferase resulting in the release of a CDP-diacylglycerol (CDP-DG). The resulting compound reacts with a glycerol 3-phosphate through a CDP-diacylglycerol-glycerol-3-phosphate 3-phosphatidyltransferase resulting in the release of cytidine monophosphate and phosphatidylglycerophosphate (PGP). PGP reacts with phosphatidylglycerophosphatase GEP4 resulting in the release of phosphatidylglycerol (PG). PG reacts with a CDP-DG through a cardiolipin synthase resulting in the release of CL and cytidine monophosphate. Cardiolipin remodelling begins with the removal of an acyl chain to form 1-monolysocardiolipin (1-MLCL) via the lipase Cld1p. This is followed by the enzyme Taz1p transferring an acyl chain from a phospholipid (e.g. phosphatidylcholine) to reform cardiolipin.

Reactions and transport:
1. Hydrogen Ion + Glycerone phosphate + NADPH => NADP + Glycerol 3-phosphate
2. (2E)-Hexadecenoyl-CoA + Glycerol 3-phosphate => Coenzyme A + 1-palmitoylglycerol 3-phosphate; catalyst: Glycerol-3-phosphate O-acyltransferase (GPT2, SCT1)
3. Palmityl-CoA + 1-palmitoylglycerol 3-phosphate => Coenzyme A + PA(15:0/15:1(9Z)); catalyst: oleoyl-CoA: lysophosphatidate acyltransferase (LOA1, ALE1, TGL4, SLC1, TGL5)
4. Transport: PA(15:0/15:1(9Z)) [Mitochondrial Outer Membrane] => PA(15:0/15:1(9Z)) [Inner Membrane]; transporter: Ups1/Mdm35p heterodimer (UPS1, MDM35)
5. Transport: PA(15:0/15:1(9Z)) [Endoplasmic Reticulum] => PA(15:0/15:1(9Z)) [Mitochondrial Outer Membrane]; transporter: ERMES COMPLEX (MMM1, MDM12, MDM10, MDM34)
6. PA(15:0/15:1(9Z)) + Cytidine triphosphate + Hydrogen Ion => CDP-DG(15:0/15:1(9Z)) + Pyrophosphate; catalyst: Phosphatidate cytidylyltransferase (CDS1, TAM41); EC 2.7.7.41
7. CDP-DG(15:0/15:1(9Z)) + Glycerol 3-phosphate => PGP(15:0/15:1(9Z)) + Cytidine monophosphate + Hydrogen Ion; catalyst: CDP-diacylglycerol--glycerol-3-phosphate 3-phosphatidyltransferase (PGS1); EC 2.7.8.5
8. PGP(15:0/15:1(9Z)) + Water => PG(15:0/15:1(9Z)) + Phosphate; catalyst: Phosphatidylglycerophosphatase GEP4, mitochondrial (GEP4); EC 3.1.3.27
9. PG(15:0/15:1(9Z)) + CDP-DG(16:0/16:0) => Cytidine monophosphate + CL(15:0/15:1(9Z)/18:1(9Z)/22:1(11Z)) + Hydrogen Ion; catalyst: Cardiolipin synthase (CMP-forming) (CRD1); EC 2.7.8.41
10. CL(15:0/15:1(9Z)/18:1(9Z)/22:1(11Z)) => CL(15:0/15:1(9Z)/18:1(9Z)/22:1(11Z)) (the change is not specified)
11. CL(15:0/15:1(9Z)/18:1(9Z)/22:1(11Z)) => 1-MLCL(0:0/16:0/16:0/16:0); catalyst: lipase Cldp1 (CENPK1137D_3078)
12. 1-MLCL(0:0/16:0/16:0/16:0) => 2-MLCL(16:0/16:0/16:0/0:0)
13. 2-MLCL(16:0/16:0/16:0/0:0) => 2-MLCL(16:0/16:0/16:0/0:0) (the change is not specified)
14. 2-MLCL(16:0/16:0/16:0/0:0) => CL(15:0/15:1(9Z)/18:1(9Z)/22:1(11Z)); catalyst: transacylase Taz1p (CENPK1137D_1833)

Proteins:
Glycerol-3-phosphate O-acyltransferase 2 (GPT2, P36148); Glycerol-3-phosphate O-acyltransferase 1 (SCT1, P32784); acyl-CoA:lyso-phospholipid acyltransferase (ALE1, Q08548); Probable 1-acyl-sn-glycerol-3-phosphate acyltransferase (SLC1, P33333); Lipase 4 (TGL4, P36165); Lysophosphatidic acid:oleoyl-CoA acyltransferase 1 (LOA1, Q06508); Lipase 5 (TGL5, Q12043); CDP-diacylglycerol--glycerol-3-phosphate 3-phosphatidyltransferase (PGS1, P25578); Phosphatidate cytidylyltransferase, mitochondrial (TAM41, P53230); Phosphatidylglycerophosphatase GEP4, mitochondrial (GEP4, P38812); Protein UPS1, mitochondrial (UPS1, Q05776); Mitochondrial distribution and morphology protein 34 (MDM34, P53083); Phosphatidate cytidylyltransferase (CDS1, P38221); Mitochondrial distribution and morphology protein 35 (MDM35, O60200); Maintenance of mitochondrial morphology protein 1 (MMM1, P41800); Mitochondrial distribution and morphology protein 10 (MDM10, P18409); Mitochondrial distribution and morphology protein 12 (MDM12, Q92328); Cardiolipin synthase (CMP-forming) (CRD1, Q07560); lipase Cldp1 (CENPK1137D_3078, N1P9W4); transacylase Taz1p (CENPK1137D_1833, N1NWI7)

Metabolites:
(2E)-Hexadecenoyl-CoA; 1-MLCL(0:0/16:0/16:0/16:0); 1-palmitoylglycerol 3-phosphate; 2-MLCL(16:0/16:0/16:0/0:0); CDP-DG(15:0/15:1(9Z)); CDP-DG(16:0/16:0); CL(15:0/15:1(9Z)/18:1(9Z)/22:1(11Z)); Coenzyme A; Cytidine monophosphate; Cytidine triphosphate; Glycerol 3-phosphate; Glycerone phosphate; Hydrogen Ion; NADP; NADPH; PA(15:0/15:1(9Z)); PG(15:0/15:1(9Z)); PGP(15:0/15:1(9Z)); Palmityl-CoA; Phosphate; Pyrophosphate; Water